Kmarx (ecModels, model): Reactions with no subsystem (part 1 of 11)
Organism: ecModel of arx
2407 reactions and 723 genes.

reaction | equation | compartment | EC | gene rule | PMID
r_0008: Acetaldehyde:NAD+ oxidoreductase | acetaldehyde + H2O + NAD -> acetate + 2 H+ + NADH | mitochondrion | - | ALD2 or ALD4 or ALD5 or ALD6 or aldA | -
r_0012: Ethanol:NADP+ oxidoreductase | acetaldehyde + H+ + NADPH -> ethanol + NADP(+) | mitochondrion | - | ADH1 or ADH2 or ADH3 or ADH4 or ADH6 or GRE2 | -
r_0010: Acetaldehyde:NADP+ oxidoreductase | acetaldehyde + H2O + NADP(+) -> acetate + 2 H+ + NADPH | mitochondrion | - | ALD2 or ALD4 or ALD5 or ALD6 or aldA | -
r_0133: (S)-Lactaldehyde:NADP+ oxidoreductase | (S)-lactaldehyde + NADP(+) -> H+ + methylglyoxal + NADPH | mitochondrion | - | ARI1 or KLMA_60481 | -
r_0131_REV: (R)-Lactaldehyde:NAD+ oxidoreductase (reversible) | H+ + methylglyoxal + NADH -> (R)-lactaldehyde + NAD | mitochondrion | - | GOR1 | -
r_0131: (R)-Lactaldehyde:NAD+ oxidoreductase | (R)-lactaldehyde + NAD -> H+ + methylglyoxal + NADH | mitochondrion | - | GOR1 | -
r_0133_REV: (S)-Lactaldehyde:NADP+ oxidoreductase (reversible) | H+ + methylglyoxal + NADPH -> (S)-lactaldehyde + NADP(+) | mitochondrion | - | ARI1 or KLMA_60481 | -
r_0209: Butyryl-[acyl-carrier protein]:malonyl-CoA C-acyltransferase(decarboxylating, oxoacyl- and enoyl-reducing and thioester-hydrolysing) | butyryl-[acp] + NADP(+) -> but-2-enoyl-[acp] + H+ + NADPH | mitochondrion | - | ETR1 | -
r_0205_REV: (3R)-3-Hydroxybutanoyl-[acyl-carrier-protein] hydro-lyase (reversible) | but-2-enoyl-[acp] + H2O -> (3R)-3-hydroxybutanoyl-[acp] | mitochondrion | - | FAS1 | -
r_0205: (3R)-3-Hydroxybutanoyl-[acyl-carrier-protein] hydro-lyase | (3R)-3-hydroxybutanoyl-[acp] -> but-2-enoyl-[acp] + H2O | mitochondrion | - | FAS1 | -
r_0207_REV: Butyryl-[acyl-carrier protein]:malonyl-CoA C-acyltransferase(decarboxylating, oxoacyl- and enoyl-reducing) (reversible) | but-2-enoyl-[acp] + H+ + NADH -> butyryl-[acp] + NAD | mitochondrion | - | FAS1 or FAS2 | -
r_0207: Butyryl-[acyl-carrier protein]:malonyl-CoA C-acyltransferase(decarboxylating, oxoacyl- and enoyl-reducing) | butyryl-[acp] + NAD -> but-2-enoyl-[acp] + H+ + NADH | mitochondrion | - | FAS1 or FAS2 | -
r_0209_REV: Butyryl-[acyl-carrier protein]:malonyl-CoA C-acyltransferase(decarboxylating, oxoacyl- and enoyl-reducing and thioester-hydrolysing) (reversible) | but-2-enoyl-[acp] + H+ + NADPH -> butyryl-[acp] + NADP(+) | mitochondrion | - | ETR1 | -
r_0211: (3R)-3-Hydroxybutanoyl-[acyl-carrier protein]:NADP+ oxidoreductase | (3R)-3-hydroxybutanoyl-[acp] + NADP(+) -> acetoacetyl-[acp] + H+ + NADPH | mitochondrion | - | FAS2 | -
r_0211_REV: (3R)-3-Hydroxybutanoyl-[acyl-carrier protein]:NADP+ oxidoreductase (reversible) | acetoacetyl-[acp] + H+ + NADPH -> (3R)-3-hydroxybutanoyl-[acp] + NADP(+) | mitochondrion | - | FAS2 | -
r_0213: (3R)-3-Hydroxydecanoyl-[acyl-carrier-protein]:NADP+ oxidoreductase | (3R)-3-hydroxydecanoyl-[acp] + NADP(+) -> 3-oxodecanoyl-[acp] + H+ + NADPH | mitochondrion | - | FAS2 | -
r_0213_REV: (3R)-3-Hydroxydecanoyl-[acyl-carrier-protein]:NADP+ oxidoreductase (reversible) | 3-oxodecanoyl-[acp] + H+ + NADPH -> (3R)-3-hydroxydecanoyl-[acp] + NADP(+) | mitochondrion | - | FAS2 | -
r_0228: Dodecanoyl-[acyl-carrier protein]: malonyl-CoA C-acyltransferase(decarboxylating, oxoacyl- and enoyl-reducing and thioester-hydrolysing) | dodecanoyl-[acp] + NADP(+) -> H+ + NADPH + trans-dodec-2-enoyl-[acp] | mitochondrion | - | ETR1 | -
r_0226_REV: Dodecanoyl-[acyl-carrier protein]:malonyl-CoA C-acyltransferase(decarboxylating, oxoacyl- and enoyl-reducing) (reversible) | H+ + NADH + trans-dodec-2-enoyl-[acp] -> dodecanoyl-[acp] + NAD | mitochondrion | - | FAS1 or FAS2 | -
r_0226: Dodecanoyl-[acyl-carrier protein]:malonyl-CoA C-acyltransferase(decarboxylating, oxoacyl- and enoyl-reducing) | dodecanoyl-[acp] + NAD -> H+ + NADH + trans-dodec-2-enoyl-[acp] | mitochondrion | - | FAS1 or FAS2 | -
r_0228_REV: Dodecanoyl-[acyl-carrier protein]: malonyl-CoA C-acyltransferase(decarboxylating, oxoacyl- and enoyl-reducing and thioester-hydrolysing) (reversible) | H+ + NADPH + trans-dodec-2-enoyl-[acp] -> dodecanoyl-[acp] + NADP(+) | mitochondrion | - | ETR1 | -
r_0237: Hexanoyl-[acyl-carrier protein]:oxoacyl- and enoyl-reducing and thioester-hydrolysing) | hexanoyl-[acp] + NADP(+) -> H+ + NADPH + trans-hex-2-enoyl-[acp] | mitochondrion | - | ETR1 | -
r_0233_REV: (3R)-3-Hydroxybutanoyl-[acyl-carrier-protein] hydro-lyase (reversible) | H2O + trans-hex-2-enoyl-[acp] -> (R)-3-hydroxyhexanoyl-[acp] | mitochondrion | - | FAS1 or FAS2 | -
r_0233: (3R)-3-Hydroxybutanoyl-[acyl-carrier-protein] hydro-lyase | (R)-3-hydroxyhexanoyl-[acp] -> H2O + trans-hex-2-enoyl-[acp] | mitochondrion | - | FAS1 or FAS2 | -
r_0235_REV: Hexanoyl-[acyl-carrier protein]:malonyl-CoA C-acyltransferase(decarboxylating, oxoacyl- and enoyl-reducing) (reversible) | H+ + NADH + trans-hex-2-enoyl-[acp] -> hexanoyl-[acp] + NAD | mitochondrion | - | FAS1 or FAS2 | -
r_0235: Hexanoyl-[acyl-carrier protein]:malonyl-CoA C-acyltransferase(decarboxylating, oxoacyl- and enoyl-reducing) | hexanoyl-[acp] + NAD -> H+ + NADH + trans-hex-2-enoyl-[acp] | mitochondrion | - | FAS1 or FAS2 | -
r_0237_REV: Hexanoyl-[acyl-carrier protein]:oxoacyl- and enoyl-reducing and thioester-hydrolysing) (reversible) | H+ + NADPH + trans-hex-2-enoyl-[acp] -> hexanoyl-[acp] + NADP(+) | mitochondrion | - | ETR1 | -
r_0242: Octanoyl-[acyl-carrier protein]:malonyl-CoA C-acyltransferase(decarboxylating, oxoacyl- and enoyl-reducing and thioester-hydrolysing) | NADP(+) + octanoyl-ACP -> H+ + NADPH + trans-oct-2-enoyl-[acp] | mitochondrion | - | ETR1 | -
r_0218_REV: (3R)-3-Hydroxybutanoyl-[acyl-carrier-protein] hydro-lyase; (reversible) | H2O + trans-oct-2-enoyl-[acp] -> (3R)-3-hydroxyoctanoyl-[acp] | mitochondrion | - | FAS1 or FAS2 | -
r_0218: (3R)-3-Hydroxybutanoyl-[acyl-carrier-protein] hydro-lyase; | (3R)-3-hydroxyoctanoyl-[acp] -> H2O + trans-oct-2-enoyl-[acp] | mitochondrion | - | FAS1 or FAS2 | -
r_0240_REV: Octanoyl-[acyl-carrier protein]:malonyl-CoA C-acyltransferase(decarboxylating, oxoacyl- and enoyl-reducing) (reversible) | H+ + NADH + trans-oct-2-enoyl-[acp] -> NAD + octanoyl-ACP | mitochondrion | - | FAS1 or FAS2 | -
r_0240: Octanoyl-[acyl-carrier protein]:malonyl-CoA C-acyltransferase(decarboxylating, oxoacyl- and enoyl-reducing) | NAD + octanoyl-ACP -> H+ + NADH + trans-oct-2-enoyl-[acp] | mitochondrion | - | FAS1 or FAS2 | -
r_0242_REV: Octanoyl-[acyl-carrier protein]:malonyl-CoA C-acyltransferase(decarboxylating, oxoacyl- and enoyl-reducing and thioester-hydrolysing) (reversible) | H+ + NADPH + trans-oct-2-enoyl-[acp] -> NADP(+) + octanoyl-ACP | mitochondrion | - | ETR1 | -
r_0247: Decanoyl-[acyl-carrier protein]:malonyl-CoA C-acyltransferase(decarboxylating, oxoacyl- and enoyl-reducing and thioester-hydrolysing) | decanoyl-[acp] + NADP(+) -> H+ + NADPH + trans-dec-2-enoyl-[acp] | mitochondrion | - | ETR1 | -
r_0215_REV: (3R)-3-Hydroxybutanoyl-[acyl-carrier-protein] hydro-lyase (reversible) | H2O + trans-dec-2-enoyl-[acp] -> (3R)-3-hydroxydecanoyl-[acp] | mitochondrion | - | FAS1 or FAS2 | -
r_0215: (3R)-3-Hydroxybutanoyl-[acyl-carrier-protein] hydro-lyase | (3R)-3-hydroxydecanoyl-[acp] -> H2O + trans-dec-2-enoyl-[acp] | mitochondrion | - | FAS1 or FAS2 | -
r_0245_REV: Decanoyl-[acyl-carrier protein]:malonyl-CoA C-acyltransferase(decarboxylating, oxoacyl- and enoyl-reducing) (reversible) | H+ + NADH + trans-dec-2-enoyl-[acp] -> decanoyl-[acp] + NAD | mitochondrion | - | FAS1 or FAS2 | -
r_0245: Decanoyl-[acyl-carrier protein]:malonyl-CoA C-acyltransferase(decarboxylating, oxoacyl- and enoyl-reducing) | decanoyl-[acp] + NAD -> H+ + NADH + trans-dec-2-enoyl-[acp] | mitochondrion | - | FAS1 or FAS2 | -
r_0247_REV: Decanoyl-[acyl-carrier protein]:malonyl-CoA C-acyltransferase(decarboxylating, oxoacyl- and enoyl-reducing and thioester-hydrolysing) (reversible) | H+ + NADPH + trans-dec-2-enoyl-[acp] -> decanoyl-[acp] + NADP(+) | mitochondrion | - | ETR1 | -
r_0254: Tetradecanoyl-[acyl-carrier protein]:malonyl-CoA C-acyltransferase(decarboxylating, oxoacyl- and enoyl-reducing and thioester-hydrolysing) | NADP(+) + tetradecanoyl-[acp] -> H+ + NADPH + trans-tetradec-2-enoyl-[acp] | mitochondrion | - | ETR1 | -
r_0224_REV: (3R)-3-Hydroxypalmitoyl-[acyl-carrier-protein] hydro-lyase (reversible) | H2O + trans-tetradec-2-enoyl-[acp] -> (3R)-3-hydroxytetradecanoyl-[acp] | mitochondrion | - | FAS1 or FAS2 | -
r_0224: (3R)-3-Hydroxypalmitoyl-[acyl-carrier-protein] hydro-lyase | (3R)-3-hydroxytetradecanoyl-[acp] -> H2O + trans-tetradec-2-enoyl-[acp] | mitochondrion | - | FAS1 or FAS2 | -
r_0252_REV: Tetradecanoyl-[acyl-carrier protein]:malonyl-CoA C-acyltransferase(decarboxylating, oxoacyl- and enoyl-reducing) (reversible) | H+ + NADH + trans-tetradec-2-enoyl-[acp] -> NAD + tetradecanoyl-[acp] | mitochondrion | - | FAS1 or FAS2 | -
r_0252: Tetradecanoyl-[acyl-carrier protein]:malonyl-CoA C-acyltransferase(decarboxylating, oxoacyl- and enoyl-reducing) | NAD + tetradecanoyl-[acp] -> H+ + NADH + trans-tetradec-2-enoyl-[acp] | mitochondrion | - | FAS1 or FAS2 | -
r_0254_REV: Tetradecanoyl-[acyl-carrier protein]:malonyl-CoA C-acyltransferase(decarboxylating, oxoacyl- and enoyl-reducing and thioester-hydrolysing) (reversible) | H+ + NADPH + trans-tetradec-2-enoyl-[acp] -> NADP(+) + tetradecanoyl-[acp] | mitochondrion | - | ETR1 | -
r_0259: Hexadecanoyl-[acyl-carrier protein:malonyl-CoA C-acyltransferase(decarboxylating, oxoacyl- and enoyl-reducing and thioester-hydrolysing) | hexadecanoyl-[acp] + NADP(+) -> H+ + NADPH + trans-hexadec-2-enoyl-[acp] | mitochondrion | - | ETR1 | -
r_0221_REV: (3R)-3-Hydroxypalmitoyl-[acyl-carrier-protein] hydro-lyase (reversible) | H2O + trans-hexadec-2-enoyl-[acp] -> (3R)-3-hydroxypalmitoyl-[acp] | mitochondrion | - | FAS1 or FAS2 | -
r_0221: (3R)-3-Hydroxypalmitoyl-[acyl-carrier-protein] hydro-lyase | (3R)-3-hydroxypalmitoyl-[acp] -> H2O + trans-hexadec-2-enoyl-[acp] | mitochondrion | - | FAS1 or FAS2 | -
r_0257_REV: Hexadecanoyl-[acyl-carrier protein]:malonyl-CoA C-acyltransferase(decarboxylating, oxoacyl- and enoyl-reducing) (reversible) | H+ + NADH + trans-hexadec-2-enoyl-[acp] -> hexadecanoyl-[acp] + NAD | mitochondrion | - | FAS1 or FAS2 | -
r_0257: Hexadecanoyl-[acyl-carrier protein]:malonyl-CoA C-acyltransferase(decarboxylating, oxoacyl- and enoyl-reducing) | hexadecanoyl-[acp] + NAD -> H+ + NADH + trans-hexadec-2-enoyl-[acp] | mitochondrion | - | FAS1 or FAS2 | -
r_0259_REV: Hexadecanoyl-[acyl-carrier protein:malonyl-CoA C-acyltransferase(decarboxylating, oxoacyl- and enoyl-reducing and thioester-hydrolysing) (reversible) | H+ + NADPH + trans-hexadec-2-enoyl-[acp] -> hexadecanoyl-[acp] + NADP(+) | mitochondrion | - | ETR1 | -
r_0274: hexadecanoyl-CoA:NADP+ trans-2-oxidoreductase; | NADP(+) + palmitoyl-CoA -> H+ + hexadec-2-enoyl-CoA + NADPH | mitochondrion | - | ETR1 | -
r_0274_REV: hexadecanoyl-CoA:NADP+ trans-2-oxidoreductase; (reversible) | H+ + hexadec-2-enoyl-CoA + NADPH -> NADP(+) + palmitoyl-CoA | mitochondrion | - | ETR1 | -
r_0302: trans-Dec-2-enoyl-CoA reductase | decanoyl-CoA + NADP(+) -> H+ + NADPH + trans-dec-2-enoyl-CoA | mitochondrion | - | ETR1 | -
r_0292_REV: (S)-Hydroxydecanoyl-CoA hydro-lyase (reversible) | H2O + trans-dec-2-enoyl-CoA -> (R)-3-hydroxydecanoyl-CoA | mitochondrion | - | FOX2 | -
r_0292: (S)-Hydroxydecanoyl-CoA hydro-lyase | (R)-3-hydroxydecanoyl-CoA -> H2O + trans-dec-2-enoyl-CoA | mitochondrion | - | FOX2 | -
r_0302_REV: trans-Dec-2-enoyl-CoA reductase (reversible) | H+ + NADPH + trans-dec-2-enoyl-CoA -> decanoyl-CoA + NADP(+) | mitochondrion | - | ETR1 | -
r_0304: trans-Dodec-2-enoyl-CoA reductase | lauroyl-CoA + NADP(+) -> H+ + NADPH + trans-dodec-2-enoyl-CoA | mitochondrion | - | ETR1 | -
r_0279_REV: (S)-3-Hydroxydodecanoyl-CoA hydro-lyase (reversible) | H2O + trans-dodec-2-enoyl-CoA -> (R)-3-hydroxylauroyl-CoA | mitochondrion | - | FOX2 | -
r_0279: (S)-3-Hydroxydodecanoyl-CoA hydro-lyase | (R)-3-hydroxylauroyl-CoA -> H2O + trans-dodec-2-enoyl-CoA | mitochondrion | - | FOX2 | -
r_0304_REV: trans-Dodec-2-enoyl-CoA reductase (reversible) | H+ + NADPH + trans-dodec-2-enoyl-CoA -> lauroyl-CoA + NADP(+) | mitochondrion | - | ETR1 | -
r_0308: trans-Oct-2-enoyl-CoA reductase | NADP(+) + octanoyl-CoA -> H+ + NADPH + trans-oct-2-enoyl-CoA | mitochondrion | - | ETR1 | -
r_0296_REV: (S)-Hydroxyoctanoyl-CoA hydro-lyase (reversible) | H2O + trans-oct-2-enoyl-CoA -> (S)-3-hydroxyoctanoyl-CoA | mitochondrion | - | FOX2 | -
r_0296: (S)-Hydroxyoctanoyl-CoA hydro-lyase | (S)-3-hydroxyoctanoyl-CoA -> H2O + trans-oct-2-enoyl-CoA | mitochondrion | - | FOX2 | -
r_0308_REV: trans-Oct-2-enoyl-CoA reductase (reversible) | H+ + NADPH + trans-oct-2-enoyl-CoA -> NADP(+) + octanoyl-CoA | mitochondrion | - | ETR1 | -
r_0310: trans-Tetradec-2-enoyl-CoA reductase | myristoyl-CoA + NADP(+) -> H+ + NADPH + trans-tetradec-2-enoyl-CoA | mitochondrion | - | ETR1 | -
r_0286_REV: (S)-3-Hydroxytetradecanoyl-CoA hydro-lyase (reversible) | H2O + trans-tetradec-2-enoyl-CoA -> (S)-3-hydroxytetradecanoyl-CoA | mitochondrion | - | FOX2 | -
r_0286: (S)-3-Hydroxytetradecanoyl-CoA hydro-lyase | (S)-3-hydroxytetradecanoyl-CoA -> H2O + trans-tetradec-2-enoyl-CoA | mitochondrion | - | FOX2 | -
r_0310_REV: trans-Tetradec-2-enoyl-CoA reductase (reversible) | H+ + NADPH + trans-tetradec-2-enoyl-CoA -> myristoyl-CoA + NADP(+) | mitochondrion | - | ETR1 | -
r_0411: (5Z,13E)-(15S)-9alpha,11alpha,15-trihydroxyprosta-5,13-dienoate:NADP+ 9-oxidoreductase; | NADP(+) + prostaglandin F2alpha -> H+ + NADPH + prostaglandin E2 | mitochondrion | - | SOU1 | -
r_0598: (S)-1-pyrroline-5-carboxylate:NADP+ oxidoreductase | (S)-1-pyrroline-5-carboxylate + 2 H2O + NADP(+) -> H+ + L-glutamate + NADPH | mitochondrion | - | KLMA_30424 | -
r_0734: L-Glutamate 5-semialdehyde:NAD+ oxidoreductase | 2 H+ + L-glutamate + NADH -> H2O + L-glutamic 5-semialdehyde + NAD | mitochondrion | - | KLMA_30424 | -
r_0734_REV: L-Glutamate 5-semialdehyde:NAD+ oxidoreductase (reversible) | H2O + L-glutamic 5-semialdehyde + NAD -> 2 H+ + L-glutamate + NADH | mitochondrion | - | KLMA_30424 | -
r_0749: N2-Acetyl-L-ornithine:2-oxoglutarate aminotransferase | 2-acetamido-5-oxopentanoate + L-glutamate -> 2-oxoglutarate + N(2)-acetyl-L-ornithine | mitochondrion | - | ARG8 | -
r_0044: 2-oxoglutarate[m]+TDP[m]=>3-carboxy-1-hydroxypropyl-ThPP[m]+carbon dioxide[m] | 2-oxoglutarate + TDP -> 3-carboxy-1-hydroxypropyl-ThPP + CO2 + H+ | mitochondrion | - | KGD1 | -
r_0055: 3-carboxy-1-hydroxypropyl-ThPP[m]+enzyme N6-(lipoyl)lysine[m]=>[dihydrolipoyllysine-residue succinyltransferase] S-succinyldihydrolipoyllysine[m]+TDP[m] | 3-carboxy-1-hydroxypropyl-ThPP + enzyme N6-(lipoyl)lysine + 3 H+ -> [dihydrolipoyllysine-residue succinyltransferase] S-succinyldihydrolipoyllysine + TDP | mitochondrion | - | KGD1 | -
arm_r_0693: (S)-2-Acetolactate pyruvate-lyase (carboxylating) (arm) | (S)-2-acetolactate + TDP -> pmet_r_0693 | mitochondrion | - | ILV2 or ILV6 | -
r_0054: succinyl-CoA:enzyme N6-(dihydrolipoyl)lysine S-succinyltransferase | [dihydrolipoyllysine-residue succinyltransferase] S-succinyldihydrolipoyllysine + CoA -> enzyme N6-(dihydrolipoyl)lysine + H+ + succinyl-CoA | mitochondrion | - | KGD2 | -
r_0725: Glutaryl-CoA:dihydrolipoamide S-succinyltransferase | enzyme N6-(dihydrolipoyl)lysine + glutaryl-CoA -> [dihydrolipoyllysine-residue succinyltransferase] S-glutaryldihydrolipoyllysine + CoA | mitochondrion | - | KGD2 | -
r_0725_REV: Glutaryl-CoA:dihydrolipoamide S-succinyltransferase (reversible) | [dihydrolipoyllysine-residue succinyltransferase] S-glutaryldihydrolipoyllysine + CoA -> enzyme N6-(dihydrolipoyl)lysine + glutaryl-CoA | mitochondrion | - | KGD2 | -
r_0584: L-Alanine:2-oxoglutarate aminotransferase | 2-oxoglutarate + L-alanine -> L-glutamate + pyruvate | mitochondrion | - | ALT1 | -
r_1037: L-glutamate:tRNA(Glu) ligase (AMP-forming) | ATP + L-glutamate + tRNA(Glu), mitochondrial -> AMP + diphosphate + Glu-tRNA(Glu) | mitochondrion | - | GUS1 or MSE1 | -
r_0584_REV: L-Alanine:2-oxoglutarate aminotransferase (reversible) | L-glutamate + pyruvate -> 2-oxoglutarate + L-alanine | mitochondrion | - | ALT1 | -
r_0715: acetyl-CoA:2-oxoglutarate C-acetyltransferase (thioester-hydrolysing, carboxymethyl forming) | 2-oxoglutarate + acetyl-CoA + H2O -> CoA + H+ + homocitrate | mitochondrion | - | LYS21 or LYS21 | -
r_0806: 3-Hydroxy-L-kynurenine:2-oxoglutarate aminotransferase | 2-oxoglutarate + 3-hydroxy-L-kynurenine -> 4-(2-amino-3-hydroxyphenyl)-2,4-dioxobutanoate + L-glutamate | mitochondrion | - | BNA3 | -
r_0809_REV: L-Kynurenine:2-oxoglutarate aminotransferase (reversible) | 4-(2-aminophenyl)-2,4-dioxobutanoate + L-glutamate -> 2-oxoglutarate + H+ + L-kynurenine | mitochondrion | - | BNA3 | -
r_0809: L-Kynurenine:2-oxoglutarate aminotransferase | 2-oxoglutarate + H+ + L-kynurenine -> 4-(2-aminophenyl)-2,4-dioxobutanoate + L-glutamate | mitochondrion | - | BNA3 | -
arm_r_0738: acetyl-CoA:L-glutamate N-acetyltransferase (arm) | acetyl-CoA + L-glutamate -> pmet_r_0738 | mitochondrion | - | ARG2 or KLMA_60181 | -
arm_r_0592_REV: L-Aspartate:2-oxoglutarate aminotransferase (reversible) (arm) | L-glutamate + oxaloacetate -> pmet_r_0592_REV | mitochondrion | - | AAT1 or AAT2 | -
arm_r_0592: L-Aspartate:2-oxoglutarate aminotransferase (arm) | 2-oxoglutarate + L-aspartate -> pmet_r_0592 | mitochondrion | - | AAT1 or AAT2 | -
arm_r_0760: L-erythro-4-hydroxyglutamate:2-oxoglutarate aminotransferase (arm) | 2-oxoglutarate + erythro-4-hydroxy-L-glutamic acid -> pmet_r_0760 | mitochondrion | - | AAT1 or AAT2 | -
r_0136_REV: (2S,3R)-3-hydroxybutane-1,2,3-tricarboxylate pyruvate-lyase (succinate-forming) (reversible) | pyruvate + succinate -> (2S,3R)-3-hydroxybutane-1,2,3-tricarboxylic acid | mitochondrion | - | ICL1 or ICL2 | -
r_0136: (2S,3R)-3-hydroxybutane-1,2,3-tricarboxylate pyruvate-lyase (succinate-forming) | (2S,3R)-3-hydroxybutane-1,2,3-tricarboxylic acid -> pyruvate + succinate | mitochondrion | - | ICL1 or ICL2 | -
r_0775_REV: 3-fumarylpyruvate fumarylhydrolase (reversible) | fumarate + H+ + pyruvate -> 3-fumarylpyruvate + H2O | mitochondrion | - | FMP41 | -
r_0775: 3-fumarylpyruvate fumarylhydrolase | 3-fumarylpyruvate + H2O -> fumarate + H+ + pyruvate | mitochondrion | - | FMP41 | -
r_0047_REV: (S)-malate hydro-lyase (fumarate-forming) (reversible) | fumarate + H2O -> (S)-malate | mitochondrion | - | FUM1 | -
r_0047: (S)-malate hydro-lyase (fumarate-forming) | (S)-malate -> fumarate + H2O | mitochondrion | - | FUM1 | -
r_0125: (S)-malate:NAD+ oxidoreductase (decarboxylating) | (S)-malate + NAD -> CO2 + NADH + pyruvate | mitochondrion | - | MAE1 | -
arm_r_0144: 2-Acetolactate pyruvate-lyase (carboxylating) (arm) | 2-(alpha-hydroxyethyl)thiamine diphosphate + 2 H+ + pyruvate -> pmet_r_0144 | mitochondrion | - | ILV2 or ILV6 | -
arm_r_0970: pyruvate:pyruvate acetaldehydetransferase (decarboxylating); (arm) | H+ + 2 pyruvate -> pmet_r_0970 | mitochondrion | - | ILV2 or ILV6 | -
arm_r_0693_REV: (S)-2-Acetolactate pyruvate-lyase (carboxylating) (reversible) (arm) | 2-(alpha-hydroxyethyl)thiamine diphosphate + 2 H+ + pyruvate -> pmet_r_0693_REV | mitochondrion | - | ILV2 or ILV6 | -
arm_r_0038: (S)-malate:NAD+ oxidoreductase (arm) | (S)-malate + NAD -> pmet_r_0038 | mitochondrion | - | MDH1 or MDH2 or MDH3 | -
r_0043No1: Succinate:CoA ligase (GDP-forming) (No1) | CoA [mitochondrion] + GTP [mitochondrion] + succinate [mitochondrion] + 3.9179e-06 prot_W0T4J0 [cytoplasm] + 3.9179e-06 prot_W0T883 [cytoplasm] -> GDP [mitochondrion] + H+ [mitochondrion] + phosphate [mitochondrion] + succinyl-CoA [mitochondrion] | several | - | LSC2 and LSC1 | -
arm_r_0141: (2S,3R)-3-Hydroxybutane-1,2,3-tricarboxylate hydro-lyase (arm) | (2S,3R)-3-hydroxybutane-1,2,3-tricarboxylic acid + 3 H+ -> pmet_r_0141 | mitochondrion | - | ACO2a or ACO2b | -
r_0602: Succinate-semialdehyde:NADP+ oxidoreductase | H2O + NADP(+) + succinic semialdehyde -> 2 H+ + NADPH + succinate | mitochondrion | - | gabD or gabD | -
r_0758: L-1-Pyrroline-3-hydroxy-5-carboxylate:NADP+ oxidoreductase | 1-pyrroline-3-hydroxy-5-carboxylic acid + 2 H2O + NADP(+) -> erythro-4-hydroxy-L-glutamic acid + NADPH | mitochondrion | - | KLMA_30424 | -
r_0757_REV: L-1-Pyrroline-3-hydroxy-5-carboxylate:NAD+ oxidoreductase (reversible) | erythro-4-hydroxy-L-glutamic acid + NADH -> 1-pyrroline-3-hydroxy-5-carboxylic acid + 2 H2O + NAD | mitochondrion | - | KLMA_30424 | -
r_0757: L-1-Pyrroline-3-hydroxy-5-carboxylate:NAD+ oxidoreductase | 1-pyrroline-3-hydroxy-5-carboxylic acid + 2 H2O + NAD -> erythro-4-hydroxy-L-glutamic acid + NADH | mitochondrion | - | KLMA_30424 | -
r_0758_REV: L-1-Pyrroline-3-hydroxy-5-carboxylate:NADP+ oxidoreductase (reversible) | erythro-4-hydroxy-L-glutamic acid + NADPH -> 1-pyrroline-3-hydroxy-5-carboxylic acid + 2 H2O + NADP(+) | mitochondrion | - | KLMA_30424 | -
r_0779: 4-Hydroxyphenylacetaldehyde:NADP+ oxidoreductase | 4-hydroxyphenylacetaldehyde + H2O + NADP(+) -> 4-hydroxyphenylacetate + H+ + NADPH | mitochondrion | - | ALD2 or ALD4 or ALD5 or ALD6 or aldA | -
r_0777_REV: 4-Hydroxyphenylacetaldehyde:NAD+ oxidoreductase (reversible) | 4-hydroxyphenylacetate + H+ + NADH -> 4-hydroxyphenylacetaldehyde + H2O + NAD | mitochondrion | - | ALD2 or ALD4 or ALD5 or ALD6 or aldA | -
r_0777: 4-Hydroxyphenylacetaldehyde:NAD+ oxidoreductase | 4-hydroxyphenylacetaldehyde + H2O + NAD -> 4-hydroxyphenylacetate + H+ + NADH | mitochondrion | - | ALD2 or ALD4 or ALD5 or ALD6 or aldA | -
r_0779_REV: 4-Hydroxyphenylacetaldehyde:NADP+ oxidoreductase (reversible) | 4-hydroxyphenylacetate + H+ + NADPH -> 4-hydroxyphenylacetaldehyde + H2O + NADP(+) | mitochondrion | - | ALD2 or ALD4 or ALD5 or ALD6 or aldA | -
r_0783: 3,4-Dihydroxyphenylacetaldehyde:NADP+ oxidoreductase | 3,4-dihydroxyphenylacetaldehyde + H2O + NADP(+) -> 3,4-dihydroxyphenylacetate + H+ + NADPH | mitochondrion | - | ALD2 or ALD4 or ALD5 or ALD6 or aldA | -
r_0781_REV: 3,4-Dihydroxyphenylacetaldehyde:NAD+ oxidoreductase (reversible) | 3,4-dihydroxyphenylacetate + H+ + NADH -> 3,4-dihydroxyphenylacetaldehyde + H2O + NAD | mitochondrion | - | ALD2 or ALD4 or ALD5 or ALD6 or aldA | -
r_0781: 3,4-Dihydroxyphenylacetaldehyde:NAD+ oxidoreductase | 3,4-dihydroxyphenylacetaldehyde + H2O + NAD -> 3,4-dihydroxyphenylacetate + H+ + NADH | mitochondrion | - | ALD2 or ALD4 or ALD5 or ALD6 or aldA | -
r_0783_REV: 3,4-Dihydroxyphenylacetaldehyde:NADP+ oxidoreductase (reversible) | 3,4-dihydroxyphenylacetate + H+ + NADPH -> 3,4-dihydroxyphenylacetaldehyde + H2O + NADP(+) | mitochondrion | - | ALD2 or ALD4 or ALD5 or ALD6 or aldA | -
r_0789: 3,4-Dihydroxymandelaldehyde:NADP+ oxidoreductase | 3,4-dihydroxymandelaldehyde + H2O + NADP(+) -> 3,4-dihydroxymandelate + H+ + NADPH | mitochondrion | - | ALD2 or ALD4 or ALD5 or ALD6 or aldA | -
r_0787_REV: 3,4-Dihydroxymandelaldehyde:NAD+ oxidoreductase (reversible) | 3,4-dihydroxymandelate + H+ + NADH -> 3,4-dihydroxymandelaldehyde + H2O + NAD | mitochondrion | - | ALD2 or ALD4 or ALD5 or ALD6 or aldA | -
r_0787: 3,4-Dihydroxymandelaldehyde:NAD+ oxidoreductase | 3,4-dihydroxymandelaldehyde + H2O + NAD -> 3,4-dihydroxymandelate + H+ + NADH | mitochondrion | - | ALD2 or ALD4 or ALD5 or ALD6 or aldA | -
r_0789_REV: 3,4-Dihydroxymandelaldehyde:NADP+ oxidoreductase (reversible) | 3,4-dihydroxymandelate + H+ + NADPH -> 3,4-dihydroxymandelaldehyde + H2O + NADP(+) | mitochondrion | - | ALD2 or ALD4 or ALD5 or ALD6 or aldA | -
r_0793: 3-Methoxy-4-hydroxyphenylacetaldehyde:NADP+ oxidoreductase | 3-methoxy-4-hydroxyphenylacetaldehyde + H2O + NADP(+) -> H+ + homovanillate + NADPH | mitochondrion | - | ALD2 or ALD4 or ALD5 or ALD6 or aldA | -
r_0791_REV: 3-Methoxy-4-hydroxyphenylacetaldehyde:NAD+ oxidoreductase (reversible) | H+ + homovanillate + NADH -> 3-methoxy-4-hydroxyphenylacetaldehyde + H2O + NAD | mitochondrion | - | ALD2 or ALD4 or ALD5 or ALD6 or aldA | -
r_0791: 3-Methoxy-4-hydroxyphenylacetaldehyde:NAD+ oxidoreductase | 3-methoxy-4-hydroxyphenylacetaldehyde + H2O + NAD -> H+ + homovanillate + NADH | mitochondrion | - | ALD2 or ALD4 or ALD5 or ALD6 or aldA | -
r_0793_REV: 3-Methoxy-4-hydroxyphenylacetaldehyde:NADP+ oxidoreductase (reversible) | H+ + homovanillate + NADPH -> 3-methoxy-4-hydroxyphenylacetaldehyde + H2O + NADP(+) | mitochondrion | - | ALD2 or ALD4 or ALD5 or ALD6 or aldA | -
r_0797: 3-Methoxy-4-hydroxyphenylglycolaldehyde:NADP+ oxidoreductase | 3-methoxy-4-hydroxyphenylglycolaldehyde + H2O + NADP(+) -> 3-methoxy-4-hydroxymandelate + H+ + NADPH | mitochondrion | - | ALD2 or ALD4 or ALD5 or ALD6 or aldA | -
r_0795_REV: 3-Methoxy-4-hydroxyphenylglycolaldehyde:NAD+ oxidoreductase (reversible) | 3-methoxy-4-hydroxymandelate + H+ + NADH -> 3-methoxy-4-hydroxyphenylglycolaldehyde + H2O + NAD | mitochondrion | - | ALD2 or ALD4 or ALD5 or ALD6 or aldA | -
r_0795: 3-Methoxy-4-hydroxyphenylglycolaldehyde:NAD+ oxidoreductase | 3-methoxy-4-hydroxyphenylglycolaldehyde + H2O + NAD -> 3-methoxy-4-hydroxymandelate + H+ + NADH | mitochondrion | - | ALD2 or ALD4 or ALD5 or ALD6 or aldA | -
r_0797_REV: 3-Methoxy-4-hydroxyphenylglycolaldehyde:NADP+ oxidoreductase (reversible) | 3-methoxy-4-hydroxymandelate + H+ + NADPH -> 3-methoxy-4-hydroxyphenylglycolaldehyde + H2O + NADP(+) | mitochondrion | - | ALD2 or ALD4 or ALD5 or ALD6 or aldA | -
r_0804: Aldehyde:NADP+ oxidoreductase | H2O + NADP(+) + phenylacetaldehyde -> 2 H+ + NADPH + phenylacetic acid | mitochondrion | - | ALD2 or ALD4 or ALD5 or ALD6 or aldA | -
r_0802_REV: Phenylacetaldehyde:NAD+ oxidoreductase (reversible) | 2 H+ + NADH + phenylacetic acid -> H2O + NAD + phenylacetaldehyde | mitochondrion | - | ALD2 or ALD4 or ALD5 or ALD6 or aldA | -
r_0802: Phenylacetaldehyde:NAD+ oxidoreductase | H2O + NAD + phenylacetaldehyde -> 2 H+ + NADH + phenylacetic acid | mitochondrion | - | ALD2 or ALD4 or ALD5 or ALD6 or aldA | -
r_0804_REV: Aldehyde:NADP+ oxidoreductase (reversible) | 2 H+ + NADPH + phenylacetic acid -> H2O + NADP(+) + phenylacetaldehyde | mitochondrion | - | ALD2 or ALD4 or ALD5 or ALD6 or aldA | -
r_0860: glutathione:NADP+ oxidoreductase | 2 glutathione + NADP(+) -> glutathione disulfide + H+ + NADPH | mitochondrion | - | GLR1 | -
r_0860_REV: glutathione:NADP+ oxidoreductase (reversible) | glutathione disulfide + H+ + NADPH -> 2 glutathione + NADP(+) | mitochondrion | - | GLR1 | -
r_1179: glutathione:NAD+ oxidoreductase | 2 glutathione + NAD -> glutathione disulfide + H+ + NADH | mitochondrion | - | GLR1 | -
r_1179_REV: glutathione:NAD+ oxidoreductase (reversible) | glutathione disulfide + H+ + NADH -> 2 glutathione + NAD | mitochondrion | - | GLR1 | -
r_0130_REV: (R)-S-Lactoylglutathione hydrolase (reversible) | (R)-lactate + glutathione + H+ -> (R)-S-lactoylglutathione + H2O | mitochondrion | - | GLO4 | -
r_0130: (R)-S-Lactoylglutathione hydrolase | (R)-S-lactoylglutathione + H2O -> (R)-lactate + glutathione + H+ | mitochondrion | - | GLO4 | -
r_0123: (R)-Lactate:ferricytochrome-c 2-oxidoreductase | (R)-lactate + 2 ferricytochrome c -> 2 ferrocytochrome c + 2 H+ + pyruvate | mitochondrion | - | DLD1 or DLD1 or DLD1 or DLD2 | -
r_1012: 5,10-methylenetetrahydrofolate:NADP+ oxidoreductase | 5,10-methylenetetrahydrofolate + NADP(+) -> 5,10-methenyl-THF + NADPH | mitochondrion | - | ADE3 or MIS1 | -
r_1014: 5,10-Methenyltetrahydrofolate 5-hydrolase (decyclizing) | 5,10-methenyl-THF + H2O -> 10-formyl-THF + H+ | mitochondrion | - | ADE3 or MIS1 | -
r_1003: 10-Formyltetrahydrofolate:L-methionyl-tRNA N-formyltransferase | 10-formyl-THF + Met-tRNA(Met) -> fMet-tRNA(fMet) + H+ + THF | mitochondrion | - | KLMA_20043 | -
r_1009: Formate:tetrahydrofolate ligase (ADP-forming) | ATP + formate + THF -> 10-formyl-THF + ADP + 2 H+ + phosphate | mitochondrion | - | ADE3 or MIS1 | -
r_1014_REV: 5,10-Methenyltetrahydrofolate 5-hydrolase (decyclizing) (reversible) | 10-formyl-THF + H+ -> 5,10-methenyl-THF + H2O | mitochondrion | - | ADE3 or MIS1 | -
r_1012_REV: 5,10-methylenetetrahydrofolate:NADP+ oxidoreductase (reversible) | 5,10-methenyl-THF + NADPH -> 5,10-methylenetetrahydrofolate + NADP(+) | mitochondrion | - | ADE3 or MIS1 | -
arm_r_0617: 5,10-Methylenetetrahydrofolate:glycine hydroxymethyltransferase (arm) | 5,10-methylenetetrahydrofolate + 2 H+ + H2O + L-glycine -> pmet_r_0617 | mitochondrion | - | SHM1 or SHM2 | -
r_1094: carboxyphosphamide:NADP+ oxidoreductase | aldophosphamide + H2O + NADP(+) -> carboxyphosphamide + H+ + NADPH | mitochondrion | - | ALD2 or ALD4 or ALD5 or ALD6 or aldA | -
r_1092_REV: carboxyphosphamide:NAD+ oxidoreductase (reversible) | carboxyphosphamide + H+ + NADH -> aldophosphamide + H2O + NAD | mitochondrion | - | ALD2 or ALD4 or ALD5 or ALD6 or aldA | -
r_1092: carboxyphosphamide:NAD+ oxidoreductase | aldophosphamide + H2O + NAD -> carboxyphosphamide + H+ + NADH | mitochondrion | - | ALD2 or ALD4 or ALD5 or ALD6 or aldA | -
r_1094_REV: carboxyphosphamide:NADP+ oxidoreductase (reversible) | carboxyphosphamide + H+ + NADPH -> aldophosphamide + H2O + NADP(+) | mitochondrion | - | ALD2 or ALD4 or ALD5 or ALD6 or aldA | -
r_0306_REV: trans-Hex-2-enoyl-CoA reductase (reversible) | hexanoyl-CoA + NADP(+) -> H+ + NADPH + trans-hex-2-enoyl-CoA | mitochondrion | - | ETR1 | -
r_0306: trans-Hex-2-enoyl-CoA reductase | H+ + NADPH + trans-hex-2-enoyl-CoA -> hexanoyl-CoA + NADP(+) | mitochondrion | - | ETR1 | -
arm_r_0050: Isocitrate:NADP+ oxidoreductase (arm) | 2 H+ + isocitrate + NADP(+) -> pmet_r_0050 | mitochondrion | - | IDP1 or IDP2 | -
arm_r_0862: Isocitrate:NADP+ oxidoreductase (decarboxylating) (arm) | isocitrate + NADP(+) -> pmet_r_0862 | mitochondrion | - | IDP1 or IDP2 | -
arm_r_1206: S-(hydroxymethyl)glutathione:NADP+ oxidoreductase (arm) | NADP(+) + S-(hydroxymethyl)glutathione -> pmet_r_1206 | mitochondrion | - | SFA1 or adh | -
r_0300_REV: (S)-Hydroxyhexanoyl-CoA hydro-lyase (reversible) | H2O + trans-hex-2-enoyl-CoA -> (S)-hydroxyhexanoyl-CoA | mitochondrion | - | FOX2 | -
r_0300: (S)-Hydroxyhexanoyl-CoA hydro-lyase | (S)-hydroxyhexanoyl-CoA -> H2O + trans-hex-2-enoyl-CoA | mitochondrion | - | FOX2 | -
arm_r_0298: (S)-hydroxyhexanoyl-CoA:NAD+ oxidoreductase (arm) | (S)-hydroxyhexanoyl-CoA + NAD -> pmet_r_0298 | mitochondrion | - | FOX2 or KLMA_30357 | -
arm_r_0170: glycine synthase; (arm) | L-glycine + NAD + THF -> pmet_r_0170 | mitochondrion | - | GCV1 or GCV2 or LPD1 | -
arm_r_0617_REV: 5,10-Methylenetetrahydrofolate:glycine hydroxymethyltransferase (reversible) (arm) | L-serine + THF -> pmet_r_0617_REV | mitochondrion | - | SHM1 or SHM2 | -
r_0835: aldehyde dehydrogenase (2-phenylethanol, NAD) | H+ + NADH + phenylacetaldehyde -> 2-phenylethanol + NAD | mitochondrion | - | ADH1 or ADH2 or ADH3 or ADH4 | -
r_0784_REV: 4-Hydroxyphenylethanol:NAD+ oxidoreductase (reversible) | 4-hydroxyphenylacetaldehyde + H+ + NADH -> 4-hydroxyphenylethanol + NAD | mitochondrion | - | KLMA_40148 | -
r_0784: 4-Hydroxyphenylethanol:NAD+ oxidoreductase | 4-hydroxyphenylethanol + NAD -> 4-hydroxyphenylacetaldehyde + H+ + NADH | mitochondrion | - | KLMA_40148 | -
arm_r_0732_REV: L-erythro-4-Hydroxyglutamate:NAD+ oxidoreductase (reversible) (arm) | erythro-4-hydroxy-L-glutamic acid + H+ + NADH -> pmet_r_0732_REV | mitochondrion | - | KLMA_30424 or PUT1 | -
r_0277: myristoyl-CoA:acetylCoA C-myristoyltransferase | acetyl-CoA + myristoyl-CoA -> 3-oxopalmitoyl-CoA + CoA | mitochondrion | - | POT1 | -
r_0277_REV: myristoyl-CoA:acetylCoA C-myristoyltransferase (reversible) | 3-oxopalmitoyl-CoA + CoA -> acetyl-CoA + myristoyl-CoA | mitochondrion | - | POT1 | -
r_0041: acetyl-CoA:oxaloacetate C-acetyltransferase (thioester-hydrolysing) | acetyl-CoA + H2O + oxaloacetate -> citrate + CoA + H+ | mitochondrion | - | CIT1 or CIT3 | -
arm_r_0048: citrate hydro-lyase (cis-aconitate-forming) (arm) | citrate -> pmet_r_0048 | mitochondrion | - | ACO2a or ACO2b | -
r_0191: acetyl-CoA:[acyl-carrier-protein] S-acetyltransferase | acetyl-CoA + ACP1 -> acetyl-ACP + CoA | mitochondrion | - | FAS1 or FAS2 | -
r_0199: Acyl-[acyl-carrier-protein]:malonyl-[acyl-carrier-protein] C-acyltransferase (decarboxylating) | acetyl-ACP + carboxyacetyl-ACP -> acetoacetyl-[acp] + ACP1 + CO2 | mitochondrion | - | CEM1 | -
r_0193: Malonyl-CoA:[acyl-carrier-protein] S-malonyltransferase | ACP1 + H+ + malonyl-CoA -> carboxyacetyl-ACP + CoA | mitochondrion | - | FAS1 or MCT1 | -
r_0193_REV: Malonyl-CoA:[acyl-carrier-protein] S-malonyltransferase (reversible) | carboxyacetyl-ACP + CoA -> ACP1 + H+ + malonyl-CoA | mitochondrion | - | FAS1 or MCT1 | -
arm_r_0424: malonyl-CoA[m]+palmitoyl-CoA[m]=>3-oxooctadecanoyl-CoA[m]+carbon dioxide[m]+coenzyme A[m] (arm) | H+ + malonyl-CoA + palmitoyl-CoA -> pmet_r_0424 | mitochondrion | - | FEN1 or KLMA_30357 or SUR4 | -
r_0986_REV: octanoyl-[acp]:protein N6-octanoyltransferase (reversible) | ACP1 + protein N6-(octanoyl)lysine -> apoprotein + octanoyl-ACP | mitochondrion | - | LIPB | -
r_0986: octanoyl-[acp]:protein N6-octanoyltransferase | apoprotein + octanoyl-ACP -> ACP1 + protein N6-(octanoyl)lysine | mitochondrion | - | LIPB | -
r_0987_REV: lipoyl-[acp]:protein N6-lipoyltransferase (reversible) | ACP1 + protein N6-(lipoyl)lysine -> apoprotein + lipoyl-[acp] | mitochondrion | - | LIPB | -
r_0987: lipoyl-[acp]:protein N6-lipoyltransferase | apoprotein + lipoyl-[acp] -> ACP1 + protein N6-(lipoyl)lysine | mitochondrion | - | LIPB | -
r_0272: acetyl-CoA[m]+acyl-CoA[m]<=>3-oxoacyl-CoA[m]+coenzyme A[m] | acetyl-CoA + acyl-CoA -> 3-oxoacyl-CoA + CoA | mitochondrion | - | POT1 | -
r_0272_REV: acetyl-CoA[m]+acyl-CoA[m]<=>3-oxoacyl-CoA[m]+coenzyme A[m] (reversible) | 3-oxoacyl-CoA + CoA -> acetyl-CoA + acyl-CoA | mitochondrion | - | POT1 | -
r_0699: acetyl-CoA:3-methyl-2-oxobutanoate C-acetyltransferase (thioester-hydrolysing, carboxymethyl-forming); | 3-methyl-2-oxobutanoate + acetyl-CoA + H2O -> 2-isopropylmalate + CoA + H+ | mitochondrion | - | LEU4 or LEU4 | -
r_1139: Acetyl-CoA:carnitine O-acetyltransferase | (R)-carnitine + acetyl-CoA -> CoA + O-acetylcarnitine | mitochondrion | - | CAT2 or YAT1 or YAT2 | -
arm_r_0281_REV: (S)-3-Hydroxyhexadecanoyl-CoA:NAD+ oxidoreductase (reversible) (arm) | 3-oxopalmitoyl-CoA + H+ + NADH -> pmet_r_0281_REV | mitochondrion | - | FOX2 or KLMA_30357 | -
arm_r_0294: (S)-hydroxyoctanoyl-CoA:NAD+ oxidoreductase (arm) | (S)-3-hydroxyoctanoyl-CoA + NAD -> pmet_r_0294 | mitochondrion | - | FOX2 or KLMA_30357 | -
arm_r_0288: (S)-3-hydroxydodecanoyl-CoA:NAD+ oxidoreductase (arm) | (R)-3-hydroxylauroyl-CoA + NAD -> pmet_r_0288 | mitochondrion | - | FOX2 or KLMA_30357 | -
arm_r_0290: (S)-hydroxydecanoyl-CoA:NAD+ oxidoreductase (arm) | (R)-3-hydroxydecanoyl-CoA + NAD -> pmet_r_0290 | mitochondrion | - | FOX2 or KLMA_30357 | -
r_0275: Palmitoyl-CoA hydrolase | H2O + palmitoyl-CoA -> CoA + H+ + palmitate | mitochondrion | - | TES1 | -
r_0283_REV: (S)-3-Hydroxyhexadecanoyl-CoA hydro-lyase (reversible) | H2O + hexadec-2-enoyl-CoA -> (S)-3-hydroxypalmitoyl-CoA | mitochondrion | - | FOX2 | -
r_0283: (S)-3-Hydroxyhexadecanoyl-CoA hydro-lyase | (S)-3-hydroxypalmitoyl-CoA -> H2O + hexadec-2-enoyl-CoA | mitochondrion | - | FOX2 | -
arm_r_0281: (S)-3-Hydroxyhexadecanoyl-CoA:NAD+ oxidoreductase (arm) | (S)-3-hydroxypalmitoyl-CoA + NAD -> pmet_r_0281 | mitochondrion | - | FOX2 or KLMA_30357 | -
r_0045: Isocitrate:NAD+ oxidoreductase (decarboxylating) | isocitrate + NAD -> 2-oxoglutarate + CO2 + NADH | mitochondrion | - | IDH1 or IDH2 | -
r_0056: 6-Phospho-D-glucono-1,5-lactone lactonohydrolase | 6-O-phosphono-D-glucono-1,5-lactone + H2O -> 6-phospho-D-gluconate + H+ | mitochondrion | - | SOL1 or SOL3 | -
r_0076: L-Arabitol:NADP+ 1-oxidoreductase | H+ + L-arabinose + NADPH -> L-arabinitol + NADP(+) | cytoplasm | - | ARA1 or ARA2 | -
r_0077: L-arabinitol:NAD+ 4-oxidoreductase (L-xylulose-forming) | L-arabinitol + NAD -> H+ + L-xylulose + NADH | cytoplasm | - | XYL2 | -
r_0077_REV: L-arabinitol:NAD+ 4-oxidoreductase (L-xylulose-forming) (reversible) | H+ + L-xylulose + NADH -> L-arabinitol + NAD | cytoplasm | - | XYL2 | -